# Cardiolipin Biosynthesis CL(i-13:0/14:0/i-15:0/18:0) (SMP0310663, PW316320)

Organism: Mus musculus
Category: Metabolite Pathway / Metabolic
Propagated by homology from PW233268

## Summary
Cardiolipin (CL) is an important component of the inner mitochondrial membrane where it constitutes about 20% of the total lipid composition. It is essential for the optimal function of numerous enzymes that are involved in mitochondrial energy metabolism (Wikipedia). Cardiolipin biosynthesis occurs mainly in the mitochondria, but there also exists an alternative synthesis route for CDP-diacylglycerol that takes place in the endoplasmic reticulum. This second route may supplement this pathway. All membrane-localized enzymes are coloured dark green in the image. First, dihydroxyacetone phosphate (or glycerone phosphate) from glycolysis is used by the cytosolic enzyme glycerol-3-phosphate dehydrogenase [NAD(+)] to synthesize sn-glycerol 3-phosphate. Second, the mitochondrial outer membrane enzyme glycerol-3-phosphate acyltransferase esterifies an acyl-group to the sn-1 position of sn-glycerol 3-phosphate to form 1-acyl-sn-glycerol 3-phosphate (lysophosphatidic acid or LPA). Third, the enzyme 1-acyl-sn-glycerol-3-phosphate acyltransferase converts LPA into phosphatidic acid (PA or 1,2-diacyl-sn-glycerol 3-phosphate) by esterifying an acyl-group to the sn-2 position of the glycerol backbone. PA is then transferred to the inner mitochondrial membrane to continue cardiolipin synthesis. Fourth, magnesium-dependent phosphatidate cytidylyltransferase catalyzes the conversion of PA into CDP-diacylglycerol. Fifth, CDP-diacylglycerol--glycerol-3-phosphate 3-phosphatidyltransferase synthesizes phosphatidylglycerophosphate (PGP). Sixth, phosphatidylglycerophosphatase and protein-tyrosine phosphatase dephosphorylates PGP to form phosphatidylglycerol (PG). Last, cardiolipin synthase catalyzes the synthesis of cardiolipin by transferring a phosphatidyl group from a second CDP-diacylglycerol to PG. It requires a divalent metal cation cofactor.

## Reactions among these elements
1. Dihydroxyacetone phosphate + NADH => Glycerol 3-phosphate + NAD; enzyme: Glycerol-3-phosphate dehydrogenase [NAD(+)], cytoplasmic (Gpd1)
2. Isotridecanoyl-CoA + Glycerol 3-phosphate => Coenzyme A + LysoPA(i-13:0/0:0); enzyme: Glycerol-3-phosphate acyltransferase

## Proteins
Glycerol-3-phosphate dehydrogenase [NAD(+)], cytoplasmic (Gpd1, P13707); Glycerol-3-phosphate dehydrogenase [NAD(+)], cytoplasmic (Gpd1, Q5DTS5); 1-Acyl-sn-glycerol-3-phosphate acyltransferase epsilon (Agpat5, Q9D1E8); 1-acyl-sn-glycerol-3-phosphate acyltransferase epsilon (Agpat5, Q8CGN6); Phosphatidate cytidylyltransferase 2 (Cds2, Q99L43); Phosphatidate cytidylyltransferase 2 (Cds2, Q6NSU1); CDP-diacylglycerol--glycerol-3-phosphate 3-phosphatidyltransferase, mitochondrial (Pgs1, Q8BHF7); CDP-diacylglycerol--glycerol-3-phosphate 3-phosphatidyltransferase, mitochondrial (Pgs1, Q8R4R7); Phosphatidylglycerophosphatase and protein-tyrosine phosphatase 1 (Ptpmt1, Q66GT5); Phosphatidylglycerophosphatase and protein-tyrosine phosphatase 1 (Ptpmt1, Q9D622); Glycerol-3-phosphate acyltransferase; Cardiolipin synthase

## Genes in the diagram
Gpam, Crls1

## Metabolites
Coenzyme A; Cytidine monophosphate; Cytidine triphosphate; Dihydroxyacetone phosphate; Glycerol 3-phosphate; Hydrogen Ion; Isotridecanoyl-CoA; LysoPA(i-13:0/0:0); NAD; NADH; PG(16:0/16:0); Phosphate; Pyrophosphate; Tetradecanoyl-CoA ; Water

## References
PMID 3027100, PMID 3755721, PMID 3015943, PMID 1721057, PMID 16682971, PMID 16141072